Transport reactions in Homo sapiens (part 1 of 21)
Subsystem of blankName (saracardoso/Metabolic_Models), a genome-scale metabolic model of Homo sapiens. It holds 4034 reactions and 586 genes.

1. MAR07294
   glucosyl-(alpha-D-mannosyl)6-beta-D-mannosyl-diacetylchitobiosyl-L-asparagine (protein) [endoplasmic reticulum] => glucosyl-(alpha-D-mannosyl)6-beta-D-mannosyl-diacetylchitobiosyl-L-asparagine (protein) [Golgi apparatus]

2. MAR07295
   (alpha-D-Glucosyl)3-(alpha-D-mannosyl)8-beta-D-mannosyl-diacetylchitobiosyl-L-asparagine (protein) [endoplasmic reticulum] => (alpha-D-Glucosyl)3-(alpha-D-mannosyl)8-beta-D-mannosyl-diacetylchitobiosyl-L-asparagine (protein) [Golgi apparatus] Closed in the default model.

3. MAR07296
   (alpha-D-Glucosyl)2-(alpha-D-mannosyl)8-beta-D-mannosyl-diacetylchitobiosyl-L-asparagine (protein) [endoplasmic reticulum] => (alpha-D-Glucosyl)2-(alpha-D-mannosyl)8-beta-D-mannosyl-diacetylchitobiosyl-L-asparagine (protein) [Golgi apparatus] Closed in the default model.

4. MAR07297
   (alpha-D-Glucosyl)-(alpha-D-mannosyl)8-beta-D-mannosyl-diacetylchitobiosyl-L-asparagine (protein) [endoplasmic reticulum] => (alpha-D-Glucosyl)-(alpha-D-mannosyl)8-beta-D-mannosyl-diacetylchitobiosyl-L-asparagine (protein) [Golgi apparatus]

5. MAR07298
   glucosyl-(alpha-D-mannosyl)7-beta-D-mannosyl-diacetylchitobiosyl-L-asparagine, isoform B (protein) [endoplasmic reticulum] => glucosyl-(alpha-D-mannosyl)7-beta-D-mannosyl-diacetylchitobiosyl-L-asparagine, isoform B (protein) [Golgi apparatus]

6. MAR07299
   glucosyl-(alpha-D-mannosyl)7-beta-D-mannosyl-diacetylchitobiosyl-L-asparagine, isoform C (protein) [endoplasmic reticulum] => glucosyl-(alpha-D-mannosyl)7-beta-D-mannosyl-diacetylchitobiosyl-L-asparagine, isoform C (protein) [Golgi apparatus] Closed in the default model.

7. MAR07300
   (alpha-D-mannosyl)7-beta-D-mannosyl-diacetylchitobiosyl-L-asparagine, isoform B (protein) [endoplasmic reticulum] => (alpha-D-mannosyl)7-beta-D-mannosyl-diacetylchitobiosyl-L-asparagine, isoform B (protein) [Golgi apparatus]

8. MAR02514
   (4Z,7Z,10Z,13Z,16Z,19Z)-docosahexaenoyl-CoA [cytosol] <=> (4Z,7Z,10Z,13Z,16Z,19Z)-docosahexaenoyl-CoA [peroxisome]

9. MAR02412
   (4Z,7Z,10Z,13Z,16Z)-docosapentaenoyl-CoA [cytosol] <=> (4Z,7Z,10Z,13Z,16Z)-docosapentaenoyl-CoA [peroxisome]

10. MAR03106
   acetyl-CoA [cytosol] => acetyl-CoA [peroxisome] Closed in the default model.

11. MAR03481
   phytanoyl-CoA [cytosol] <=> phytanoyl-CoA [peroxisome]
   Genes: SCP2

12. MAR03517
   4(R),8-dimethyl-nonanoyl-CoA [cytosol] <=> 4(R),8-dimethyl-nonanoyl-CoA [peroxisome]

13. MAR01619, EC 6.2.1.7
   3alpha,7alpha,12alpha-trihydroxy-5beta-cholestanate [cytosol] <=> 3alpha,7alpha,12alpha-trihydroxy-5beta-cholestanate [endoplasmic reticulum]
   Genes: SLC27A5 or SLC27A2
   Evidence: PMID 12543708

14. MAR01620, EC 6.2.1.7
   3alpha,7alpha,12alpha-trihydroxy-5beta-cholestanate [cytosol] <=> 3alpha,7alpha,12alpha-trihydroxy-5beta-cholestanate [mitochondria]
   Genes: SLC27A5 or SLC27A2
   Evidence: PMID 12543708

15. Lipid, Flip-Flop Intracellular Transport (MAR01779), EC 2.3.1.21
   3alpha,7alpha,12alpha-trihydroxy-5beta-cholestanate [mitochondria] => 3alpha,7alpha,12alpha-trihydroxy-5beta-cholestanate [peroxisome]
   Evidence: PMID 12840657 Closed in the default model.

16. MAR01622
   3alpha,7alpha,12alpha-trihydroxy-5beta-cholestanate [cytosol] + ATP [cytosol] + H2O [cytosol] => 3alpha,7alpha,12alpha-trihydroxy-5beta-cholestanate [peroxisome] + ADP [cytosol] + H+ [cytosol] + Pi [cytosol]
   Genes: ABCD3
   Evidence: PMID 17173541

17. MAR01623
   3alpha,7alpha,12alpha-trihydroxy-5beta-cholestanate [cytosol] => 3alpha,7alpha,12alpha-trihydroxy-5beta-cholestanate [peroxisome] Closed in the default model.

18. MAR01629, EC 1.14.13.95
   25(R)THCA-CoA [cytosol] <=> 25(R)THCA-CoA [peroxisome]
   Genes: CYP8B1
   Evidence: PMID 12543708

19. MAR01630, EC 1.14.13.95
   25(R)THCA-CoA [cytosol] <=> 25(R)THCA-CoA [mitochondria]
   Genes: CYP8B1
   Evidence: PMID 12543708

20. MAR01631, EC 1.14.13.95
   25(R)THCA-CoA [cytosol] <=> 25(R)THCA-CoA [endoplasmic reticulum]
   Genes: CYP8B1
   Evidence: PMID 12543708

21. Postulated Transport Reaction (MAR02285)
   25(R)THCA-CoA [endoplasmic reticulum] + ATP [endoplasmic reticulum] + H2O [endoplasmic reticulum] => 25(R)THCA-CoA [peroxisome] + ADP [endoplasmic reticulum] + H+ [endoplasmic reticulum] + Pi [endoplasmic reticulum]
   Evidence: PMID 12543708, 17034878 Closed in the default model.

22. MAR01665, EC 6.2.1.7
   cholate [peroxisome] => cholate [cytosol]
   Genes: SLC27A5 or SLC27A2
   Evidence: PMID 12543708

23. MAR01850
   cholate [cytosol] => cholate [endoplasmic reticulum]
   Evidence: PMID 15975683 Closed in the default model.

24. MAR08658
   ATP [cytosol] + cholate [cytosol] + H2O [cytosol] => ADP [cytosol] + cholate [extracellular] + H+ [cytosol] + Pi [cytosol]
   Genes: ABCB11 or ABCC3 Closed in the default model.

25. MAR08659
   cholate [extracellular] + HCO3- [cytosol] => cholate [cytosol] + HCO3- [extracellular]
   Genes: SLCO1A2 or SLCO1B3 or SLCO1B1 Closed in the default model.

26. MAR06061
   GSH [cytosol] + HCO3- [cytosol] + taurolithocholate [extracellular] <=> GSH [extracellular] + HCO3- [extracellular] + taurolithocholate [cytosol]
   Genes: SLCO1A2 and SLCO1B3
   Evidence: PMID 11076394, 11076396, 14579113

27. MAR06062
   glycolithocholate [extracellular] + GSH [cytosol] + HCO3- [cytosol] <=> glycolithocholate [cytosol] + GSH [extracellular] + HCO3- [extracellular]
   Genes: SLCO1A2 and SLCO1B3
   Evidence: PMID 11076394, 11076396, 14579113

28. MAR06095
   bilirubin [extracellular] + GSH [cytosol] + HCO3- [cytosol] <=> bilirubin [cytosol] + GSH [extracellular] + HCO3- [extracellular]
   Genes: SLCO1A2 and SLCO1B3
   Evidence: PMID 11076394, 11076396, 14579113

29. MAR04765
   bilirubin [cytosol] <=> bilirubin [endoplasmic reticulum]
   Evidence: PMID 12883891, 12856180, 11023036, 1554704, 18021224, 4553030, 793184, 8725559, 8781017, 12739169

30. MAR05004
   bilirubin [cytosol] + Na+ [cytosol] => bilirubin [endoplasmic reticulum] + Na+ [endoplasmic reticulum]
   Genes: CP
   Evidence: PMID 11023036, 1554704, 18021224, 4553030, 8725559 Closed in the default model.

31. MAR06218
   arachidonate [extracellular] + GSH [cytosol] + HCO3- [cytosol] <=> arachidonate [cytosol] + GSH [extracellular] + HCO3- [extracellular]
   Genes: SLCO2A1
   Evidence: PMID 11076394, 11076396, 14579113

32. MAR00411
   arachidonate [cytosol] + ATP [cytosol] + H2O [cytosol] => ADP [cytosol] + arachidonate [extracellular] + H+ [cytosol] + Pi [cytosol]
   Genes: ABCA1
   Evidence: PMID 16858612 Closed in the default model.

33. MAR00016
   0.0001 (10Z)-heptadecenoic acid + 0.0023 (11Z,14Z)-eicosadienoic acid + 0.0003 (11Z,14Z,17Z)-eicosatrienoic acid + 0.0002 (13Z)-eicosenoic acid + 0.003 (13Z)-octadecenoic acid + 0.0001 (13Z,16Z)-docosadienoic acid + 0.0001 (4Z,7Z,10Z,13Z,16Z)-DPA + 0.0001 (6Z,9Z)-octadecadienoic acid + 0.0001 (6Z,9Z,12Z,15Z,18Z)-TPA + 0.0001 (6Z,9Z,12Z,15Z,18Z,21Z)-THA + 0.0001 (7Z)-octadecenoic acid + 0.0004 (7Z)-tetradecenoic acid + 0.0023 (9E)-tetradecenoic acid + 0.0001 (9Z,12Z,15Z,18Z)-TTA + 0.0001 (9Z,12Z,15Z,18Z,21Z)-TPA + 0.0001 10,13,16,19-docosatetraenoic acid + 0.0001 10,13,16-docosatriynoic acid + 0.0001 12,15,18,21-tetracosatetraenoic acid + 0.0001 13,16,19-docosatrienoic acid + 0.0045 7-palmitoleic acid + 0.0002 8,11-eicosadienoic acid + 0.001 9-eicosenoic acid + 0.0037 9-heptadecylenic acid + 0.0008 adrenic acid + 0.0051 arachidonate + 0.0002 behenic acid + 0.0001 cerotic acid + 0.0001 cis-cetoleic acid + 0.0002 cis-erucic acid + 0.0046 cis-gondoic acid + 0.0204 cis-vaccenic acid + 0.0012 DHA + 0.0021 dihomo-gamma-linolenate + 0.0009 DPA + 0.0009 eicosanoate + 0.0001 elaidate + 0.0009 EPA + 0.0005 gamma-linolenate + 0.0001 henicosanoic acid + 0.0061 lauric acid + 0.0001 lignocerate + 0.1573 linoleate + 0.0073 linolenate + 0.0001 margaric acid + 0.0001 mead acid + 0.035 myristic acid + 0.0001 nervonic acid + 0.0001 nonadecylic acid + 0.383 oleate + 0.0004 omega-3-arachidonic acid + 0.2478 palmitate + 0.0395 palmitolate + 0.0039 pentadecylic acid + 0.0001 physeteric acid + 0.0613 stearate + 0.0001 stearidonic acid + 0.0001 tricosanoic acid + 0.0001 tridecylic acid + 0.0001 ximenic acid => NEFA blood pool out  (extracellular) Closed in the default model.

34. MAR00408
   arachidonate [extracellular] => arachidonate [cytosol]
   Genes: SLC27A6 or FABP3 or SLC27A1 or CD36 or SLC27A3 or FABP2 or FABP1 or FABP7 or FABP5 or SLC27A4 or FABP6 or FABP4 or FABP12 or FABP9
   Evidence: PMID 12883891, 12856180, 11023036, 1554704, 18021224, 4553030, 793184, 8725559, 8781017, 12739169 Closed in the default model.

35. MAR00984
   arachidonate [cytosol] <=> arachidonate [nucleus]

36. Intracellular Transport (MAR00078)
   arachidonate [cytosol] => arachidonate [endoplasmic reticulum] Closed in the default model.

37. ATP-Binding Cassette (ABC) Tcdb:3.A.1.203.3 (MAR02424)
   arachidonate [cytosol] + ATP [cytosol] + H2O [cytosol] => ADP [cytosol] + arachidonate [peroxisome] + H+ [cytosol] + Pi [cytosol]
   Genes: ABCD1
   Evidence: PMID 18619829

38. Utilized Transport (MAR02427)
   arachidonate [cytosol] + L-carnitine [endoplasmic reticulum] => arachidonate [endoplasmic reticulum] + L-carnitine [cytosol]
   Evidence: PMID 17466261 Closed in the default model.

39. MAR08676
   L-carnitine [cytosol] => L-carnitine [extracellular]
   Genes: SLC22A4 or SLC22A5 Closed in the default model.

40. MAR08677
   L-carnitine [extracellular] + Na+ [extracellular] => L-carnitine [cytosol] + Na+ [cytosol]
   Genes: SLC22A16 or SLC22A15 or SLC22A5 Closed in the default model.

41. MAR00158
   butyryl-CoA [mitochondria] + L-carnitine [cytosol] <=> butyryl-CoA [cytosol] + L-carnitine [mitochondria]
   Genes: ELOVL5 or AGPAT4 or PNPLA3 or TAFAZZIN or LPCAT3 or LPGAT1 or MBOAT7 or ESCO1 or MBOAT2 or EGFR or OXSM or AGPAT3 or SLC33A1 or ELOVL6 or ESCO2 or LPCAT4 or HYAL3 or ELOVL2
   Evidence: PMID 14598172, 6361812, 8132483

42. MAR00157
   butyryl-CoA [cytosol] => butyryl-CoA [mitochondria] Closed in the default model.

43. Transport of Hexadecenoate (N-C16:1) via Carnitine Antiport, Mitochondrial (MAR11304), EC 2.7.1.91
   L-carnitine [mitochondria] + palmitolate [cytosol] <=> L-carnitine [cytosol] + palmitolate [mitochondria]
   Evidence: PMID 22041191

44. MAR02590
   L-carnitine [cytosol] => L-carnitine [mitochondria]
   Genes: SLC25A20 or SLC22A5
   Evidence: PMID 10460205, 1296165, 16288981, 17466261, 2199597, 6219439, 6361812, 8353366 Closed in the default model.

45. MAR03026
   L-carnitine [cytosol] => L-carnitine [peroxisome]
   Genes: SLC22A5
   Evidence: PMID 10460205, 1296165, 16288981, 17466261, 2199597, 6219439, 6361812, 8353366 Closed in the default model.

46. Facilitated Diffusion (MAR02278)
   L-carnitine [cytosol] + L-palmitoylcarnitine [peroxisome] <=> L-carnitine [peroxisome] + L-palmitoylcarnitine [cytosol]
   Evidence: PMID 14598172, 1735445, 18406340, 1988962, 2351134, 2355017, 6361812, 7892212, 8132483

47. Esterification of Butyrylcoa to Butyrylcarnitine for Transport (MAR04678)
   butyryl-CoA + L-carnitine <=> CoA + O-butanoylcarnitine  (peroxisome)
   Genes: CROT
   Evidence: PMID 11356164, 15492013

48. Transport of Bytyrylcarnitine from Peroxisomes (MAR04674)
   O-butanoylcarnitine [peroxisome] <=> O-butanoylcarnitine [cytosol]
   Genes: SLC25A20
   Evidence: PMID 11257506

49. Transport of Bytyrylcarnitine into Mitochondrial Matrix (MAR04677)
   O-butanoylcarnitine [cytosol] <=> O-butanoylcarnitine [mitochondria]
   Genes: SLC25A20
   Evidence: PMID 11257506

50. Transport of Butyryl Carnitine (MAR11257)
   O-butanoylcarnitine [extracellular] <=> O-butanoylcarnitine [cytosol]

51. Esterification of Of Hexanoylcoa for Transport into Cytosol (MAR04722)
   hexanoyl-CoA + L-carnitine <=> CoA + Hexanoyl Carnitine  (peroxisome)
   Genes: CROT
   Evidence: PMID 15492013

52. Transport of Hexanoylcarnitine into Cytosol (MAR04726)
   Hexanoyl Carnitine [peroxisome] <=> Hexanoyl Carnitine [cytosol]
   Genes: SLC25A20
   Evidence: PMID 11257506

53. Transport of Hexanoyl Carnitine (MAR11261)
   Hexanoyl Carnitine [extracellular] <=> Hexanoyl Carnitine [cytosol]

54. Transport of L-Palmitoylcarnitine (MAR09917)
   L-palmitoylcarnitine [cytosol] + Na+ [cytosol] => Na+ [extracellular] + L-palmitoylcarnitine [extracellular]
   Genes: SLC22A5 Closed in the default model.

55. Transport of L-Palmitoylcarnitine (MAR11276)
   L-palmitoylcarnitine [extracellular] <=> L-palmitoylcarnitine [cytosol]

56. MAR02777
   L-carnitine [cytosol] <=> L-carnitine [endoplasmic reticulum]
   Genes: SLC22A5
   Evidence: PMID 10460205, 1296165, 16288981, 17466261, 2199597, 6219439, 6361812, 8353366

57. Utilized Transport (MAR02429)
   L-carnitine [endoplasmic reticulum] + palmitate [cytosol] <=> L-carnitine [cytosol] + palmitate [endoplasmic reticulum]
   Evidence: PMID 17466261

58. L-Carnitine Outward Transport (H+ Antiport) (MAR00137)
   H+ [extracellular] + L-carnitine [cytosol] => H+ [cytosol] + L-carnitine [extracellular]
   Genes: SLC22A4
   Evidence: PMID 12883891 Closed in the default model.

59. Carnitine Transport by Atb0 (MAR09875)
   chloride [extracellular] + L-carnitine [extracellular] + 2 Na+ [extracellular] => chloride [cytosol] + L-carnitine [cytosol] + 2 Na+ [cytosol]
   Genes: SLC6A14 Closed in the default model.

60. MAR05990
   chloride [cytosol] + K+ [cytosol] => chloride [extracellular] + K+ [extracellular]
   Genes: SLC12A7 or SLC12A4 or SLC12A5 or SLC12A6
   Evidence: PMID 12739168, 8663127

61. MAR04956
   2 chloride [extracellular] + K+ [extracellular] + Na+ [extracellular] => 2 chloride [cytosol] + K+ [cytosol] + Na+ [cytosol]
   Genes: SLC12A2 or SLC12A1
   Evidence: PMID 12739168, 8640224

62. Bicarbonate Transport (HCl/ (Hcl/NaHCO3 Exchange) (MAR01525)
   chloride [cytosol] + H+ [cytosol] + HCO3- [extracellular] + Na+ [extracellular] <=> chloride [extracellular] + H+ [extracellular] + HCO3- [cytosol] + Na+ [cytosol]
   Genes: SLC4A8 or SLC4A10
   Evidence: PMID 14722772

63. MAR05454
   chloride [extracellular] + 2 Na+ [extracellular] + taurine [extracellular] => chloride [cytosol] + 2 Na+ [cytosol] + taurine [cytosol]
   Genes: SLC6A6
   Evidence: PMID 12719981

64. Betaine Transport by Bgt (MAR09873)
   betaine [extracellular] + chloride [extracellular] + Na+ [extracellular] <=> betaine [cytosol] + chloride [cytosol] + Na+ [cytosol]
   Genes: SLC6A12

65. MAR08890
   betaine [cytosol] <=> betaine [mitochondria]

66. Transport of L-Cysteate, Taurine Transport System (MAR10379)
   chloride [extracellular] + 2 Na+ [extracellular] + L-cysteate [extracellular] <=> chloride [cytosol] + L-cysteate [cytosol] + 2 Na+ [cytosol]
   Evidence: PMID 4716833

67. 2-Methylbutyrylglycine Transport, Extracellular (MAR11450)
   chloride [cytosol] + 3 Na+ [cytosol] + 2-methylbutyrylglycine [cytosol] => chloride [extracellular] + 3 Na+ [extracellular] + 2-methylbutyrylglycine [extracellular]
   Genes: SLC6A5
   Evidence: PMID 16899062, 2345678, 15817498, 12719981 Closed in the default model.

68. MAR05455
   chloride [extracellular] + glycine [extracellular] + 2 Na+ [extracellular] => chloride [cytosol] + glycine [cytosol] + 2 Na+ [cytosol]
   Genes: SLC6A9 or SLC6A14
   Evidence: PMID 12719981 Closed in the default model.

69. 3-Methyl-Crotonyl-Glycine Transport, Extracellular (MAR11453)
   chloride [cytosol] + 3 Na+ [cytosol] + 3-methylcrotonoylglycine [cytosol] => chloride [extracellular] + 3 Na+ [extracellular] + 3-methylcrotonoylglycine [extracellular]
   Genes: SLC6A5
   Evidence: PMID 20649585, 12719981 Closed in the default model.

70. MAR05457
   chloride [extracellular] + glycine [extracellular] + 3 Na+ [extracellular] => chloride [cytosol] + glycine [cytosol] + 3 Na+ [cytosol]
   Genes: SLC6A5 Closed in the default model.

71. Isovalerylglycine Transport, Extracellular (MAR11456)
   chloride [cytosol] + 3 Na+ [cytosol] + isovalerylglycine [cytosol] <=> chloride [extracellular] + 3 Na+ [extracellular] + isovalerylglycine [extracellular]
   Genes: SLC6A5
   Evidence: PMID 20649585, 12719981

72. MAR06058
   chloride [extracellular] => chloride [cytosol]
   Genes: SLC26A7 or SLC26A9
   Evidence: PMID 12811560 Closed in the default model.

73. CLCFTRtm (MAR13077)
   chloride [cytosol] => chloride [mitochondria] Closed in the default model.

74. Chloride Hydroxide Mitochondrial Transport (MAR13027)
   hydroxide [cytosol] + chloride [mitochondria] => chloride [cytosol] + hydroxide [mitochondria] Closed in the default model.

75. MAR08745
   hydroxide [cytosol] + thiamin-P [mitochondria] <=> hydroxide [mitochondria] + thiamin-P [cytosol]

76. MAR08747
   2 hydroxide [mitochondria] + thiamin-PP [cytosol] => 2 hydroxide [cytosol] + thiamin-PP [mitochondria]

77. MAR06533
   2 chloride [extracellular] + hydroxide [cytosol] => 2 chloride [cytosol] + hydroxide [extracellular]
   Genes: SLC26A6

78. MAR07682
   5-formyl-THF [cytosol] + hydroxide [extracellular] <=> 5-formyl-THF [extracellular] + hydroxide [cytosol]
   Genes: SLC19A1
   Evidence: PMID 9602167

79. 5-Formyltetrahydrofolate Transport via Anion Exchange (MAR00050)
   5-formyl-THF [extracellular] + H2O [cytosol] <=> 5-formyl-THF [cytosol] + H2O [extracellular]
   Genes: SLC19A1
   Evidence: PMID 11375437, 14770311

80. MAR07683
   5-methyl-THF [cytosol] + hydroxide [extracellular] <=> 5-methyl-THF [extracellular] + hydroxide [cytosol]
   Genes: SLC19A1
   Evidence: PMID 9602167

81. 5-Methyltetrahydrofolate Transport via Anion Exchange (MAR00053)
   5-methyl-THF [extracellular] + H2O [cytosol] <=> 5-methyl-THF [cytosol] + H2O [extracellular]
   Genes: SLC19A1
   Evidence: PMID 11375437, 14770311

82. MAR03916
   5-methyl-THF [cytosol] => 5-methyl-THF [extracellular]
   Genes: FOLR1 or FOLR3 Closed in the default model.

83. MAR07684
   folate [cytosol] + hydroxide [extracellular] <=> folate [extracellular] + hydroxide [cytosol]
   Genes: SLC19A1
   Evidence: PMID 9602167

84. MAR05007
   folate [extracellular] => folate [cytosol]
   Genes: FOLR1 or FOLR3 or FOLR2
   Evidence: PMID 14739191, 14977409, 14998787, 16109384, 16171773, 16750224 Closed in the default model.

85. MAR05006
   folate [cytosol] => folate [mitochondria]
   Evidence: PMID 14739191, 14977409, 14998787, 16109384, 16171773, 16750224

86. Folate Transport via Anion Antiport (MAR01047), EC 3.1.3.11
   folate [extracellular] + H2O [cytosol] <=> folate [cytosol] + H2O [extracellular]
   Genes: SLC19A1
   Evidence: PMID 11375437, 14770311

87. Folate Transport by ABCa11 (MAR09882)
   ATP [cytosol] + folate [cytosol] + H2O [cytosol] => ADP [cytosol] + folate [extracellular] + H+ [cytosol] + Pi [cytosol]
   Genes: ABCB4 or ABCC2 or ABCC1 or ABCC5 or ABCG2 or ABCC11 or ABCC4 Closed in the default model.

88. Transport of Folate (MAR06893)
   folate [extracellular] + H+ [extracellular] => folate [cytosol] + H+ [cytosol]
   Genes: SLC46A1
   Evidence: PMID 19762432 Closed in the default model.

89. Folate Transport by Oat1 (MAR09883)
   AKG [cytosol] + folate [extracellular] + Na+ [extracellular] => AKG [extracellular] + folate [cytosol] + Na+ [cytosol]
   Genes: SLC22A6 Closed in the default model.

90. MAR04933
   AKG [extracellular] + Na+ [extracellular] => AKG [cytosol] + Na+ [cytosol]
   Genes: SLC25A19
   Evidence: PMID 11287335, 11327718

91. MAR06014
   AKG [cytosol] + pyruvate [extracellular] => AKG [extracellular] + pyruvate [cytosol]
   Genes: SLC16A8 or SLC16A6 or SLC16A7 or SLC16A3 or SLC16A1 or SLC16A4 or SLC16A5
   Evidence: PMID 12739169 Closed in the default model.

92. MAR05992
   AKG [extracellular] + 3 Na+ [extracellular] => AKG [cytosol] + 3 Na+ [cytosol]
   Genes: SLC13A3
   Evidence: PMID 12739168, 12915942 Closed in the default model.

93. MAR06022
   acetate [extracellular] + AKG [cytosol] => acetate [cytosol] + AKG [extracellular]
   Genes: SLC16A8 or SLC16A6 or SLC16A7 or SLC16A3 or SLC16A1 or SLC16A4 or SLC16A5
   Evidence: PMID 12739169 Closed in the default model.

94. MAR06001
   acetate [cytosol] + acetoacetate [extracellular] => acetate [extracellular] + acetoacetate [cytosol]
   Genes: SLC16A8 or SLC16A6 or SLC16A7 or SLC16A3 or SLC16A1 or SLC16A4 or SLC16A5
   Evidence: PMID 12739169 Closed in the default model.

95. MAR04934
   acetate [extracellular] + Na+ [extracellular] => acetate [cytosol] + Na+ [cytosol]
   Evidence: PMID 12107270, 12739169, 12829793, 17245649, 18375207, 8476015, 8557697, 9786900 Closed in the default model.

96. MAR06015
   acetate [cytosol] + pyruvate [extracellular] => acetate [extracellular] + pyruvate [cytosol]
   Genes: SLC16A8 or SLC16A6 or SLC16A7 or SLC16A3 or SLC16A1 or SLC16A4 or SLC16A5
   Evidence: PMID 12739169 Closed in the default model.

97. MAR04935
   acetate [extracellular] + H+ [extracellular] => acetate [cytosol] + H+ [cytosol]
   Genes: SLC16A8 or SLC16A6 or SLC16A7 or SLC16A3 or SLC16A1 or SLC16A4 or SLC16A5
   Evidence: PMID 12107270, 12739169, 12829793, 17173541, 17245649, 18305372, 18375207, 8476015, 8557697, 9651205, 9786900 Closed in the default model.

98. MAR06031
   acetate [cytosol] + formate [extracellular] => acetate [extracellular] + formate [cytosol]
   Genes: SLC16A8 or SLC16A6 or SLC16A7 or SLC16A3 or SLC16A1 or SLC16A4 or SLC16A5
   Evidence: PMID 12739169 Closed in the default model.

99. MAR06008
   2-hydroxybutyrate [cytosol] + acetate [extracellular] => 2-hydroxybutyrate [extracellular] + acetate [cytosol]
   Genes: SLC16A8 or SLC16A6 or SLC16A7 or SLC16A3 or SLC16A1 or SLC16A4 or SLC16A5
   Evidence: PMID 12739169 Closed in the default model.

100. MAR06013
   2-hydroxybutyrate [cytosol] + retinoate [extracellular] <=> 2-hydroxybutyrate [extracellular] + retinoate [cytosol]
   Genes: SLC16A8 or SLC16A6 or SLC16A7 or SLC16A3 or SLC16A1 or SLC16A4 or SLC16A5
   Evidence: PMID 12739169

101. MAR06054
   (R)-3-hydroxybutanoate [cytosol] + 2-hydroxybutyrate [extracellular] => (R)-3-hydroxybutanoate [extracellular] + 2-hydroxybutyrate [cytosol]
   Genes: SLC16A8 or SLC16A6 or SLC16A7 or SLC16A3 or SLC16A1 or SLC16A4 or SLC16A5
   Evidence: PMID 12739169 Closed in the default model.

102. MAR05018
   (R)-3-hydroxybutanoate [extracellular] + H+ [extracellular] => (R)-3-hydroxybutanoate [cytosol] + H+ [cytosol]
   Genes: SLC16A8 or SLC16A6 or SLC16A7 or SLC16A3 or SLC16A1 or SLC16A4 or SLC16A5
   Evidence: PMID 12739169, 18305372 Closed in the default model.

103. MAR06021
   (R)-3-hydroxybutanoate [cytosol] + pyruvate [extracellular] => (R)-3-hydroxybutanoate [extracellular] + pyruvate [cytosol]
   Genes: SLC16A8 or SLC16A6 or SLC16A7 or SLC16A3 or SLC16A1 or SLC16A4 or SLC16A5
   Evidence: PMID 12739169 Closed in the default model.

104. MAR06036
   (R)-3-hydroxybutanoate [cytosol] + acetate [extracellular] <=> (R)-3-hydroxybutanoate [extracellular] + acetate [cytosol]
   Genes: SLC16A8 or SLC16A6 or SLC16A7 or SLC16A3 or SLC16A1 or SLC16A4 or SLC16A5
   Evidence: PMID 12739169

105. MAR06032
   acetate [cytosol] + propanoate [extracellular] <=> acetate [extracellular] + propanoate [cytosol]
   Genes: SLC16A8 or SLC16A6 or SLC16A7 or SLC16A3 or SLC16A1 or SLC16A4 or SLC16A5
   Evidence: PMID 12739169

106. MAR06033
   acetate [extracellular] + L-lactate [cytosol] => acetate [cytosol] + L-lactate [extracellular]
   Genes: SLC16A8 or SLC16A6 or SLC16A7 or SLC16A3 or SLC16A1 or SLC16A4 or SLC16A5
   Evidence: PMID 12739169 Closed in the default model.

107. MAR06034
   acetate [cytosol] + butyrate [extracellular] => acetate [extracellular] + butyrate [cytosol]
   Genes: SLC16A8 or SLC16A6 or SLC16A7 or SLC16A3 or SLC16A1 or SLC16A4 or SLC16A5
   Evidence: PMID 12739169 Closed in the default model.

108. MAR06035
   acetate [cytosol] + retinoate [extracellular] <=> acetate [extracellular] + retinoate [cytosol]
   Genes: SLC16A8 or SLC16A6 or SLC16A7 or SLC16A3 or SLC16A1 or SLC16A4 or SLC16A5
   Evidence: PMID 12739169

109. MAR08721
   retinoate [cytosol] => retinoate [extracellular] Closed in the default model.

110. MAR06005
   acetoacetate [cytosol] + retinoate [extracellular] => acetoacetate [extracellular] + retinoate [cytosol]
   Genes: SLC16A8 or SLC16A6 or SLC16A7 or SLC16A3 or SLC16A1 or SLC16A4 or SLC16A5
   Evidence: PMID 12739169 Closed in the default model.

111. MAR04976
   acetoacetate [extracellular] + H+ [extracellular] => acetoacetate [cytosol] + H+ [cytosol]
   Genes: SLC16A8 or SLC16A6 or SLC16A7 or SLC16A3 or SLC16A1 or SLC16A4 or SLC16A5
   Evidence: PMID 12107270, 12739169, 12829793, 17173541, 17245649, 18305372, 18375207, 8476015, 8557697, 9786900 Closed in the default model.

112. MAR06000
   acetoacetate [cytosol] + pyruvate [extracellular] => acetoacetate [extracellular] + pyruvate [cytosol]
   Genes: SLC16A8 or SLC16A6 or SLC16A7 or SLC16A3 or SLC16A1 or SLC16A4 or SLC16A5
   Evidence: PMID 12739169 Closed in the default model.

113. MAR06004
   acetoacetate [extracellular] + L-lactate [cytosol] <=> acetoacetate [cytosol] + L-lactate [extracellular]
   Genes: SLC16A8 or SLC16A6 or SLC16A7 or SLC16A3 or SLC16A1 or SLC16A4 or SLC16A5
   Evidence: PMID 12739169

114. MAR06002
   acetoacetate [cytosol] + formate [extracellular] => acetoacetate [extracellular] + formate [cytosol]
   Genes: SLC16A8 or SLC16A6 or SLC16A7 or SLC16A3 or SLC16A1 or SLC16A4 or SLC16A5
   Evidence: PMID 12739169 Closed in the default model.

115. MAR06006
   2-hydroxybutyrate [cytosol] + acetoacetate [extracellular] => 2-hydroxybutyrate [extracellular] + acetoacetate [cytosol]
   Genes: SLC16A8 or SLC16A6 or SLC16A7 or SLC16A3 or SLC16A1 or SLC16A4 or SLC16A5
   Evidence: PMID 12739169 Closed in the default model.

116. MAR08075
   2-hydroxybutyrate [extracellular] + H+ [extracellular] => 2-hydroxybutyrate [cytosol] + H+ [cytosol]
   Genes: SLC16A7 or SLC16A3 or SLC16A1

117. MAR06007
   2-hydroxybutyrate [cytosol] + pyruvate [extracellular] => 2-hydroxybutyrate [extracellular] + pyruvate [cytosol]
   Genes: SLC16A8 or SLC16A6 or SLC16A7 or SLC16A3 or SLC16A1 or SLC16A4 or SLC16A5
   Evidence: PMID 12739169 Closed in the default model.

118. MAR06018
   L-lactate [cytosol] + pyruvate [extracellular] <=> L-lactate [extracellular] + pyruvate [cytosol]
   Genes: SLC16A8 or SLC16A6 or SLC16A7 or SLC16A3 or SLC16A1 or SLC16A4 or SLC16A5
   Evidence: PMID 12739169

119. MAR05998
   H+ [extracellular] + L-lactate [extracellular] => H+ [cytosol] + L-lactate [cytosol]
   Genes: SLC16A8 or SLC16A6 or SLC16A7 or SLC16A3 or SLC16A1 or SLC16A4 or SLC16A5
   Evidence: PMID 12739169, 18305372 Closed in the default model.

120. MAR06038
   formate [extracellular] + L-lactate [cytosol] => formate [cytosol] + L-lactate [extracellular]
   Genes: SLC16A8 or SLC16A6 or SLC16A7 or SLC16A3 or SLC16A1 or SLC16A4 or SLC16A5
   Evidence: PMID 12739169 Closed in the default model.

121. MAR06016
   formate [cytosol] + pyruvate [extracellular] => formate [extracellular] + pyruvate [cytosol]
   Genes: SLC16A8 or SLC16A6 or SLC16A7 or SLC16A3 or SLC16A1 or SLC16A4 or SLC16A5
   Evidence: PMID 12739169 Closed in the default model.

122. MAR06009
   2-hydroxybutyrate [cytosol] + formate [extracellular] => 2-hydroxybutyrate [extracellular] + formate [cytosol]
   Genes: SLC16A8 or SLC16A6 or SLC16A7 or SLC16A3 or SLC16A1 or SLC16A4 or SLC16A5
   Evidence: PMID 12739169 Closed in the default model.

123. MAR06037
   formate [cytosol] + propanoate [extracellular] => formate [extracellular] + propanoate [cytosol]
   Genes: SLC16A8 or SLC16A6 or SLC16A7 or SLC16A3 or SLC16A1 or SLC16A4 or SLC16A5
   Evidence: PMID 12739169 Closed in the default model.

124. MAR06023
   AKG [cytosol] + formate [extracellular] => AKG [extracellular] + formate [cytosol]
   Genes: SLC16A8 or SLC16A6 or SLC16A7 or SLC16A3 or SLC16A1 or SLC16A4 or SLC16A5
   Evidence: PMID 12739169 Closed in the default model.

125. MAR06029
   (R)-3-hydroxybutanoate [cytosol] + AKG [extracellular] => (R)-3-hydroxybutanoate [extracellular] + AKG [cytosol]
   Genes: SLC16A8 or SLC16A6 or SLC16A7 or SLC16A3 or SLC16A1 or SLC16A4 or SLC16A5
   Evidence: PMID 12739169 Closed in the default model.

126. MAR06024
   AKG [cytosol] + propanoate [extracellular] => AKG [extracellular] + propanoate [cytosol]
   Genes: SLC16A8 or SLC16A6 or SLC16A7 or SLC16A3 or SLC16A1 or SLC16A4 or SLC16A5
   Evidence: PMID 12739169 Closed in the default model.

127. MAR06030
   2-hydroxybutyrate [cytosol] + AKG [extracellular] => 2-hydroxybutyrate [extracellular] + AKG [cytosol]
   Genes: SLC16A8 or SLC16A6 or SLC16A7 or SLC16A3 or SLC16A1 or SLC16A4 or SLC16A5
   Evidence: PMID 12739169 Closed in the default model.

128. MAR06025
   acetoacetate [extracellular] + AKG [cytosol] => acetoacetate [cytosol] + AKG [extracellular]
   Genes: SLC16A8 or SLC16A6 or SLC16A7 or SLC16A3 or SLC16A1 or SLC16A4 or SLC16A5
   Evidence: PMID 12739169 Closed in the default model.

129. MAR06003
   acetoacetate [cytosol] + propanoate [extracellular] => acetoacetate [extracellular] + propanoate [cytosol]
   Genes: SLC16A8 or SLC16A6 or SLC16A7 or SLC16A3 or SLC16A1 or SLC16A4 or SLC16A5
   Evidence: PMID 12739169 Closed in the default model.

130. MAR06047
   (R)-3-hydroxybutanoate [cytosol] + acetoacetate [extracellular] => (R)-3-hydroxybutanoate [extracellular] + acetoacetate [cytosol]
   Genes: SLC16A8 or SLC16A6 or SLC16A7 or SLC16A3 or SLC16A1 or SLC16A4 or SLC16A5
   Evidence: PMID 12739169 Closed in the default model.

131. MAR06046
   acetoacetate [cytosol] + butyrate [extracellular] => acetoacetate [extracellular] + butyrate [cytosol]
   Genes: SLC16A8 or SLC16A6 or SLC16A7 or SLC16A3 or SLC16A1 or SLC16A4 or SLC16A5
   Evidence: PMID 12739169 Closed in the default model.

132. MAR06019
   butyrate [cytosol] + pyruvate [extracellular] => butyrate [extracellular] + pyruvate [cytosol]
   Genes: SLC16A8 or SLC16A6 or SLC16A7 or SLC16A3 or SLC16A1 or SLC16A4 or SLC16A5
   Evidence: PMID 12739169 Closed in the default model.

133. MAR00155
   butyrate [extracellular] => butyrate [cytosol]
   Genes: SLC27A6 or FABP3 or SLC27A1 or CD36 or SLC27A3 or FABP2 or FABP1 or FABP7 or FABP5 or SLC27A4 or FABP6 or FABP4 or FABP12 or FABP9 Closed in the default model.

134. MAR06039
   butyrate [cytosol] + formate [extracellular] => butyrate [extracellular] + formate [cytosol]
   Genes: SLC16A8 or SLC16A6 or SLC16A7 or SLC16A3 or SLC16A1 or SLC16A4 or SLC16A5
   Evidence: PMID 12739169 Closed in the default model.

135. MAR06012
   2-hydroxybutyrate [cytosol] + butyrate [extracellular] => 2-hydroxybutyrate [extracellular] + butyrate [cytosol]
   Genes: SLC16A8 or SLC16A6 or SLC16A7 or SLC16A3 or SLC16A1 or SLC16A4 or SLC16A5
   Evidence: PMID 12739169 Closed in the default model.

136. MAR06043
   butyrate [cytosol] + propanoate [extracellular] => butyrate [extracellular] + propanoate [cytosol]
   Genes: SLC16A8 or SLC16A6 or SLC16A7 or SLC16A3 or SLC16A1 or SLC16A4 or SLC16A5
   Evidence: PMID 12739169 Closed in the default model.

137. MAR06027
   AKG [cytosol] + butyrate [extracellular] => AKG [extracellular] + butyrate [cytosol]
   Genes: SLC16A8 or SLC16A6 or SLC16A7 or SLC16A3 or SLC16A1 or SLC16A4 or SLC16A5
   Evidence: PMID 12739169 Closed in the default model.

138. Transport of 2-Oxoadipate by Alpha-Ketoglutarate Antiport (MAR09967), EC 3.1.1.4
   2-oxoadipate [cytosol] + AKG [extracellular] => AKG [cytosol] + 2-oxoadipate [extracellular] Closed in the default model.

139. MAR06026
   AKG [cytosol] + L-lactate [extracellular] => AKG [extracellular] + L-lactate [cytosol]
   Genes: SLC16A8 or SLC16A6 or SLC16A7 or SLC16A3 or SLC16A1 or SLC16A4 or SLC16A5
   Evidence: PMID 12739169 Closed in the default model.

140. Transport of Homovanillate by Oat3 (MAR11223)
   AKG [extracellular] + homovanillate [cytosol] <=> AKG [cytosol] + homovanillate [extracellular]
   Genes: SLC22A8
   Evidence: PMID 11967025, 12679720, 21865262

141. MAR06028
   AKG [cytosol] + retinoate [extracellular] => AKG [extracellular] + retinoate [cytosol]
   Genes: SLC16A8 or SLC16A6 or SLC16A7 or SLC16A3 or SLC16A1 or SLC16A4 or SLC16A5
   Evidence: PMID 12739169 Closed in the default model.

142. Transport of 3-Hydroxy-Glutarate, Extracellular, Antiport (MAR11518)
   AKG [extracellular] + 3-Hydroxy-Glutarate [cytosol] => AKG [cytosol] + 3-Hydroxy-Glutarate [extracellular]
   Genes: SLC22A8 Closed in the default model.

143. MAR09623
   AKG [cytosol] + dehydroepiandrosterone sulfate [extracellular] => AKG [extracellular] + dehydroepiandrosterone sulfate [cytosol]
   Genes: SLC22A7 or SLC22A11 Closed in the default model.

144. Transport of 2-Hydroxy-Glutarate, Extracellular, Antiport (MAR11731)
   AKG [extracellular] + 2-Hydroxy-Glutarate [cytosol] => AKG [cytosol] + 2-Hydroxy-Glutarate [extracellular]
   Genes: SLC22A8 Closed in the default model.

145. MAR09624
   AKG [cytosol] + estrone 3-sulfate [extracellular] => AKG [extracellular] + estrone 3-sulfate [cytosol]
   Genes: SLC22A7 or SLC22A11 Closed in the default model.

146. Transport of Glutarate, Extracellular, Antiport (MAR11734)
   AKG [extracellular] + Glutarate [cytosol] => AKG [cytosol] + Glutarate [extracellular]
   Genes: SLC22A8 Closed in the default model.

147. MAR08022
   AKG [cytosol] + L-2-aminoadipate [mitochondria] => AKG [mitochondria] + L-2-aminoadipate [cytosol]
   Genes: SLC25A21 Closed in the default model.

148. MAR04237
   2-oxoadipate [cytosol] + AKG [mitochondria] <=> 2-oxoadipate [mitochondria] + AKG [cytosol]
   Genes: SLC25A21
   Evidence: PMID 14598172

149. MAR04851
   AKG [cytosol] + succinate [mitochondria] <=> AKG [mitochondria] + succinate [cytosol]
   Genes: SLC25A10
   Evidence: PMID 14598172, 17173541, 18406340, 10585886, 4424886, 4441366, 5099217, 8329439

150. MAR04852
   AKG [cytosol] + malate [mitochondria] <=> AKG [mitochondria] + malate [cytosol]
   Genes: SLC25A11
   Evidence: PMID 14598172, 17173541, 18406340, 10585886, 4424886, 4441366, 5099217, 8329439

151. MAR06286
   AKG [mitochondria] + citrate [cytosol] + H+ [cytosol] => AKG [cytosol] + citrate [mitochondria] + H+ [mitochondria]
   Genes: SLC25A1
   Evidence: PMID 14598172

152. MAR06330
   AKG [cytosol] + Pi [mitochondria] => AKG [mitochondria] + Pi [cytosol]
   Genes: SLC25A10
   Evidence: PMID 14598172, 10585886, 4424886, 4441366, 5099217, 8329439

153. MAR06289
   AKG [mitochondria] + H+ [cytosol] + isocitrate [cytosol] => AKG [cytosol] + H+ [mitochondria] + isocitrate [mitochondria]
   Genes: SLC25A1
   Evidence: PMID 14598172

154. MAR06391
   AKG [cytosol] + GSH [mitochondria] <=> AKG [mitochondria] + GSH [cytosol]
   Genes: SLC25A11
   Evidence: PMID 15845418

155. MAR06293
   AKG [mitochondria] + cis-aconitate [cytosol] + H+ [cytosol] => AKG [cytosol] + cis-aconitate [mitochondria] + H+ [mitochondria]
   Genes: SLC25A1
   Evidence: PMID 14598172

156. MAR00713
   AKG [cytosol] + isocitrate [peroxisome] => AKG [peroxisome] + isocitrate [cytosol]
   Genes: HIF1A
   Evidence: PMID 16919238, 14598172, 18406340, 8132483, 16919238, 17173541

157. MAR07797
   AKG [cytosol] <=> AKG [peroxisome]

158. MAR04972
   citrate [cytosol] + isocitrate [mitochondria] <=> citrate [mitochondria] + isocitrate [cytosol]
   Genes: SLC25A1
   Evidence: PMID 14598172

159. MAR04964
   citrate [mitochondria] + H+ [mitochondria] + malate [cytosol] => citrate [cytosol] + H+ [cytosol] + malate [mitochondria]
   Genes: SLC25A1
   Evidence: PMID 14598172, 18406340, 8132483, 16919238, 17173541

160. MAR04971
   citrate [mitochondria] + PEP [cytosol] <=> citrate [cytosol] + PEP [mitochondria]
   Genes: SLC25A1
   Evidence: PMID 14598172

161. MAR06276
   cis-aconitate [cytosol] + citrate [mitochondria] <=> cis-aconitate [mitochondria] + citrate [cytosol]
   Genes: SLC25A1
   Evidence: PMID 14598172

162. MAR06277
   cis-aconitate [cytosol] + isocitrate [mitochondria] <=> cis-aconitate [mitochondria] + isocitrate [cytosol]
   Genes: SLC25A1
   Evidence: PMID 14598172

163. MAR06298
   cis-aconitate [mitochondria] + PEP [cytosol] <=> cis-aconitate [cytosol] + PEP [mitochondria]
   Genes: SLC25A1
   Evidence: PMID 14598172

164. MAR06294
   cis-aconitate [cytosol] + H+ [cytosol] + succinate [mitochondria] => cis-aconitate [mitochondria] + H+ [mitochondria] + succinate [cytosol]
   Genes: SLC25A1
   Evidence: PMID 14598172

165. Mitochondrial Carrier (Mc) Tcdb:2.A.29.7.2 (MAR02416)
   AKG [cytosol] + cis-aconitate [mitochondria] <=> AKG [mitochondria] + cis-aconitate [cytosol]
   Genes: SLC25A1
   Evidence: PMID 14598172, 16919238, 17173541, 18406340, 8132483

166. Mitochondrial Carrier (Mc) Tcdb:2.A.29.7.2 (MAR02303)
   AKG [cytosol] + isocitrate [mitochondria] <=> AKG [mitochondria] + isocitrate [cytosol]
   Genes: SLC25A1
   Evidence: PMID 14598172, 16919238, 17173541, 18406340, 8132483

167. Mitochondrial Carrier (Mc) Tcdb:2.A.29.7.2 (MAR02405)
   AKG [cytosol] + citrate [mitochondria] <=> AKG [mitochondria] + citrate [cytosol]
   Genes: SLC25A1
   Evidence: PMID 14598172, 16919238, 17173541, 18406340, 8132483

168. MAR06287
   citrate [cytosol] + H+ [cytosol] + succinate [mitochondria] => citrate [mitochondria] + H+ [mitochondria] + succinate [cytosol]
   Genes: SLC25A1
   Evidence: PMID 14598172

169. MAR04957
   citrate [mitochondria] => citrate [cytosol] Closed in the default model.